Serine Biosynthesis in an organism or community that the file does not name
Subsystem of Multi-compartment Sulcia-Clastoptera model (na423/symbiosis_Warburg), a genome-scale metabolic model of an organism or community that the file does not name. It holds 3 reactions.

1. CLA_PGCD, EC 1.1.1.95
   3-Phospho-D-glycerate + NAD+ → 3-Phosphohydroxypyruvate + H+ + NADH  (clastoptera)

2. CLA_PSERT, EC 2.6.1.52
   3-Phosphohydroxypyruvate + L-Glutamate → 2-Oxoglutarate + O-Phospho-L-serine  (clastoptera)

3. CLA_PSP_L, EC 3.1.3.3
   H2O + O-Phospho-L-serine → Phosphate + L-Serine  (clastoptera)